Synechocystis sp. PCC 6803 (cnapy-org/metabolic-pathway-maps): Starch and sucrose metabolism
Organism: Synechocystis sp. PCC 6803
12 reactions and 9 genes.

1. Galactokinase, EC 2.7.1.6
   ATP + D-Galactose -> ADP + Alpha-D-Galactose 1-phosphate + H+  (cytosol)

2. Alpha glucosidase, EC 3.2.1.20
   H2O + Maltose -> 2 D-Glucose  (cytosol)
   Genes: malQ

3. UTP-glucose-1-phosphate uridylyltransferase (irreversible), EC 2.7.7.64, 2.7.7.9
   D-Glucose 1-phosphate + H+ + UTP <-> Diphosphate + UDPglucose  (cytosol)

4. Sucrose phosphate synthase, EC 2.4.1.14
   D-Fructose 6-phosphate + UDPglucose -> H+ + Sucrose 6-phosphate + UDP  (cytosol)
   Genes: sps

5. Sucrose-phosphate phosphatase, EC 3.1.3.24
   H2O + Sucrose 6-phosphate -> Phosphate + Sucrose  (cytosol)
   Genes: slr0953

6. 1,4-alpha-glucan branching enzyme (glycogen -> bglycogen), EC 2.4.1.18
   Glycogen -> Branching glycogen  (cytosol)
   Genes: glgB

7. Glycogen phosphorylase, EC 2.4.1.1
   Branching glycogen + Phosphate -> D-Glucose 1-phosphate  (cytosol)
   Genes: glgP or glgP

8. Glucose-1-phosphate adenylyltransferase, EC 2.7.7.27
   ATP + D-Glucose 1-phosphate + H+ -> ADPglucose + Diphosphate  (cytosol)
   Genes: agp

9. Glycogen synthase (ADPGlc), EC 2.4.1.21
   ADPglucose -> ADP + Glycogen + H+  (cytosol)
   Genes: glgA or glgA

10. Glycogen phosphorylase
   Glycogen + Phosphate -> D-Glucose 1-phosphate  (cytosol)
   Genes: glgP or glgB or glgP

11. Glucosylglycerol-phosphate synthase, EC 2.4.1.213
   ADPglucose + Glycerol 3-phosphate -> ADP + 2-(beta-D-Glucosyl)-sn-glycerol 3-phosphate + H+  (cytosol)
   Genes: otsA

12. Glucosylglycerol 3-phosphatase, EC 3.1.3.69
   2-(beta-D-Glucosyl)-sn-glycerol 3-phosphate + H2O -> 2-(beta-D-Glucosyl)-sn-glycerol + Phosphate  (cytosol)
   Genes: stpA

Genes: glgB, glgP, glgA, agp, malQ, sps, slr0953, otsA, stpA